Path2Models BMID000000142052: Styrene degradation
Organism: Oscillatoria acuminata PCC 6304
2 reactions and 1 gene.
The model assigns no subsystems; reactions are grouped by the KEGG pathway of their KEGG reaction, so a group may be only a fragment of its pathway. Arrows are two-way because the pipeline did not curate directions.

1. 2-phenylacetamide amidohydrolase, EC 3.5.1.4
   H(+) + H2O + 2-phenylacetamide <=> H(+) + NH4(+) + phenylacetate  (intracellular)
   Genes: Oscil6304_5072
   KEGG R02540

2. R05551, EC 3.5.1.4, 3.5.1.49
   H2O + acrylamide <=> acrylate + NH4(+)  (intracellular)
   Genes: Oscil6304_5072
   KEGG R05551